AGORA 1.03 Aeromonas veronii B565, a genome-scale metabolic model of Aeromonas veronii B565: subsystems with one or two reactions

Phosphonate and phosphinate metabolism
1. 2 aminoethylphosphonate pyruvate transaminase (AEPPT)
   (2-Aminoethyl)phosphonate + pyruvate → L-alanine + Phosphonoacetaldehyde  (cytosol)
   Genes: g.3886.peg.538

Methane metabolism
1. formaldehyde dehydrogenase (FALDH2), EC 1.1.1, 1.1.1.284
   hydroxymethylglutathione + NAD+ ⇌ S-formylglutathionate(1-) + H+ + NADH  (cytosol)
   Genes: g.3886.peg.3166
2. S-(hydroxymethyl)glutathione:NADP+ oxidoreductase (SHMGTyOX)
   S-(hydroxymethyl)glutathione(1-) + NADP+ ⇌ S-formylglutathionate(1-) + H+ + NADPH  (cytosol)
   Genes: g.3886.peg.3166

Nucleotide sugar metabolism
1. Glucose-1-Phosphate Thymidylyltransferase (G1PTT), EC 2.7.7.24
   dTTP + D-Glucose 1-phosphate + H+ → dTDP-glucose(2-) + Diphosphate  (cytosol)
   Genes: g.3886.peg.112
2. DTDPglucose 4, 6-Dehydratase (TDPGDH), EC 4.2.1.46
   dTDP-glucose(2-) → dTDP-4-dehydro-6-deoxy-alpha-D-glucose(2-) + H2O  (cytosol)
   Genes: g.3886.peg.561

Ascorbate and aldarate metabolism
1. galactarate dehydratase (GALCTD), EC 4.2.1.42
   D-Galactarate → 5-Dehydro-4-deoxy-D-glucarate + H2O  (cytosol)
   Genes: g.3886.peg.561

tRNA Charging
1. glutamyl-tRNA reductase (GLUTRR), EC 1.2.1.70
   L-Glutamyl-tRNA(Glu) + H+ + NADPH → L-Glutamate 1-semialdehyde + NADP+ + tRNA (Glu)  (cytosol)
   Genes: g.3886.peg.652
2. Glutamyl-tRNA synthetase (GLUTRS), EC 6.1.1, 6.1.1.17, 6.1.1.24
   ATP + L-glutamate(1-) + tRNA (Glu) → AMP + L-Glutamyl-tRNA(Glu) + Diphosphate  (cytosol)
   Genes: g.3886.peg.2159

Tetrahydrobiopterin metabolism
1. GTP Cyclohydrolase I (GTPCI), EC 3.5.4.16
   GTP + H2O → 7,8-dihydroneopterin 3-triphosphate(4-) + Formate + H+  (cytosol)
   Genes: 998088.4.peg.1238
2. Tetrahydrobiopterin-4A-Carbinolamine Dehydratase (THBPT4ACAMDASE)
   4a-hydroxytetrahydrobiopterin → 6,7-dihydrobiopterin + H2O  (cytosol)
   Genes: g.3886.peg.544

Miscellaneous
1. Carboxylic Acid Dissociation (H2CO3D)
   CO2 + H2O ⇌ H+ + Bicarbonate  (cytosol)
   Genes: g.3886.peg.3068 or g.3886.peg.3233
2. Peroxidase (Multiple Substrates) (PRDX), EC 1.11.1.21, 1.11.1.6, 1.11.1.7
   Hydrogen peroxide + methanol → formaldehyde + 2 H2O  (cytosol)
   Genes: (g.3886.peg.1359 or g.3886.peg.1349) or g.3886.peg.1349

Biosynthesis of siderophore group nonribosomal peptides
1. isochorismatase (ICHORT), EC 3.3.2.1
   H2O + Isochorismate → 2,3-Dihydro-2,3-dihydroxybenzoate + pyruvate  (cytosol)
   Genes: g.3886.peg.4043 or g.3886.peg.3807

Taurine and hypotaurine metabolism
1. 3-Sulfoalanine Carboxy-Lyase (LCYSTCBOXL), EC 4.1.1.15, 4.1.1.29
   L-cysteate(1-) + H+ → CO2 + Taurine  (cytosol)
   Genes: g.3886.peg.2886

Squalene and cholesterol synthesis
1. Mevalonate Kinase (ATP) Cytosol (MEVK1c)
   ATP + (R)-mevalonate → (R)-5-phosphonatomevalonate(3-) + ADP + H+  (cytosol)
   Genes: g.3886.peg.1196

O-Glycan degradation
1. Sialidase, Cytosol (Neu2) (NEU23)
   GT1b + H2O → N-acetylneuraminate + GD1b  (cytosol)
   Genes: g.3886.peg.300 or g.3886.peg.383 or g.3886.peg.2534

Benzoate degradation
1. 3-oxoadipate enol-lactone hydrolase (OXOAEL), EC 3.1.1.24
   5-Oxo-4,5-dihydrofuran-2-acetate + H2O → 3-Oxoadipate + H+  (cytosol)
   Genes: g.3886.peg.697 or g.3886.peg.485

Aminophosphonate metabolism
1. phosphonoacetaldehyde hydrolase (PACTH)
   H2O + Phosphonoacetaldehyde → acetaldehyde + phosphate  (cytosol)
   Genes: g.3886.peg.880

CoA catabolism
1. (R)-Pantetheine Amidohydrolase (PNTEH), EC 3.5.1.92
   H2O + pantetheine → cysteaminium + (R)-Pantothenate  (cytosol)
   Genes: g.3886.peg.806
2. ATP:Pantothenate 4-Phosphotransferase (r0679), EC 2.7.1.33
   N-[(R)-pantothenoyl]-L-cysteinate + ATP ⇌ N-((R)-4-Phosphopantothenoyl)-L-cysteine + ADP + H+  (cytosol)
   Genes: g.3886.peg.3963

Others
1. NADPH protein-disulfide oxidoreductase (PRODTHLOX)
   NADP+ + Protein dithiol ⇌ H+ + NADPH + Protein disulfide  (cytosol)
   Genes: g.3886.peg.3842
2. Peptide-methionine thioredoxin-disulfide S-oxidoreductase (TRDOXOX)
   H2O + Peptide-L-methionine + Oxidized thioredoxin ⇌ Peptide-L-methionine (R)-S-oxide + Reduced thioredoxin  (cytosol)
   Genes: g.3886.peg.3153

Plant polysaccharide degradation
1. raffinose hydrolyzing enzyme (RAFH), EC 3.2.1.26
   H2O + Raffinose → D-Fructose + Melibiose  (cytosol)
   Genes: g.3886.peg.1015
2. sucrose hydrolyzing enzyme (SUCR), EC 2.4.1.10, 2.4.1.4, 2.4.1.9
   H2O + Sucrose → D-Fructose + D-glucose  (cytosol)
   Genes: g.3886.peg.1679

Vitamin A metabolism
1. Retinol Dehydrogenase (All-Trans) (RDH1), EC 1.1.1.1, 1.1.1.105
   NAD+ + All-trans-Retinol ⇌ H+ + NADH + All-trans-Retinal  (cytosol)
   Genes: g.3886.peg.1913 or g.3886.peg.846 or g.3886.peg.759 or g.3886.peg.3228

Bile acid synthesis
1. Palmitoyl Coenzyme A Hydrolase (RE1834C)
   choloyl-CoA(4-) + H2O → Cholate + CoA + H+  (cytosol)
   Genes: g.3886.peg.1763 or g.3886.peg.1616
2. Alcohol Dehydrogenase Bile Acid Biosynthesis (r0739)
   NAD+ + 5beta-cholestane-3alpha,7alpha,26-triol ⇌ H+ + NADH + 3alpha,7alpha-dihydroxy-5beta-cholestan-26-al  (cytosol)
   Genes: g.3886.peg.3228 or g.3886.peg.759 or g.3886.peg.846 or g.3886.peg.1913

Lipoate metabolism
1. RE1944 (RE1944C), EC 2.7.7.63, 6.3.1.20
   ATP + Lipoate ⇌ lipoyl-AMP(1-) + Diphosphate  (cytosol)
   Genes: g.3886.peg.1551 or g.3886.peg.2016

Carbon fixation in photosynthetic organisms
1. Sedoheptulose 1,7-bisphosphate 1-phosphohydrolase (S17BPH)
   H2O + Sedoheptulose 1,7-bisphosphate → phosphate + Sedoheptulose 7-phosphate  (cytosol)
   Genes: g.3886.peg.743

Selenoamino acid metabolism
1. Se-Adenosylselenohomocysteine Hydrolase (SEAHCYSHYD), EC 3.3.1.1
   H2O + Se-Adenosylselenohomocysteine → Adenosine + Selenohomocysteine  (cytosol)
   Genes: g.3886.peg.4043 or g.3886.peg.3807
2. Selenophosphate Synthase (SELNPS), EC 2.7.9.3
   ATP + H2O + Selenide → AMP + phosphate + Selenophosphate  (cytosol)
   Genes: g.3886.peg.1265